One subsystem of AGORA2 Enterococcus faecalis OG1RF ATCC 47077, a genome-scale metabolic model of Enterococcus faecalis OG1RF ATCC 47077, version 2.01: 13 reactions and 10 genes.

1. L-2-amino-3-oxobutanoate decarboxylation (spontaneous), EC 1.1.1.381
   L-2-amino-3-oxobutanoic acid + H+ → ammonioacetone + CO2  (cytosol)

2. aspartate kinase, irreversible
   L-aspartate + ATP → 4-Phospho-L-aspartate + ADP  (cytosol)
   Genes: 474186.5.252.peg

3. aspartate-semialdehyde dehydrogenase, EC 1.2.1.11
   L-Aspartate 4-semialdehyde + NADP+ + phosphate ⇌ 4-Phospho-L-aspartate + H+ + NADPH  (cytosol)
   Genes: 474186.5.926_2.peg

4. glycine cleavage complex, EC 2.1.2.10
   S-Aminomethyldihydrolipoylprotein + 5,6,7,8-Tetrahydrofolate → Dihydrolipolprotein + 5,10-Methylenetetrahydrofolate + Ammonium  (cytosol)
   Genes: 474186.10.peg.1890

5. glycine-cleavage complex, EC 1.8.1.4
   Dihydrolipolprotein + NAD+ → H+ + Lipoylprotein + NADH  (cytosol)
   Genes: (474186.10.peg.1890) or (474186.10.peg.1890)

6. Glycine Hydroxymethyltransferase, Reversible, EC 2.1.2.1
   L-serine + 5,6,7,8-Tetrahydrofolate ⇌ Glycine + H2O + 5,10-Methylenetetrahydrofolate  (cytosol)
   Genes: 474186.5.1881.peg

7. homoserine dehydrogenase (NADH), EC 1.1.1.3
   L-homoserine + NAD+ ⇌ L-Aspartate 4-semialdehyde + H+ + NADH  (cytosol)
   Genes: 474186.5.1801.peg

8. homoserine dehydrogenase (NADPH), EC 1.1.1.3
   L-homoserine + NADP+ ⇌ L-Aspartate 4-semialdehyde + H+ + NADPH  (cytosol)
   Genes: 474186.5.1801.peg

9. homoserine kinase, EC 2.7.1.39
   ATP + L-homoserine → ADP + H+ + O-phosphonato-L-homoserine(2-)  (cytosol)
   Genes: 474186.5.1799_6.peg

10. Threonine Synthase, EC 4.2.3.1
   H2O + O-phosphonato-L-homoserine(2-) → phosphate + L-threonine  (cytosol)
   Genes: 474186.5.1800.peg

11. L-Threonine Deaminase, EC 4.3.1.19
   L-threonine → 2-Oxobutanoate + Ammonium  (cytosol)
   Genes: 474186.5.1907_1.peg

12. 3-Phospho-D-glycerateNAD+ 2-oxidoreductase, EC 1.1.1.95
   3-Phospho-D-glycerate + NAD+ ⇌ 3-phosphonatooxypyruvate(3-) + H+ + NADH  (cytosol)
   Genes: 474186.5.2351.peg

13. serine-pyruvate aminotransferase, EC 2.6.1.51
   Pyruvate + L-serine ⇌ L-alanine + 3-hydroxypyruvate  (cytosol)
   Genes: 474186.10.peg.2247 and 474186.10.peg.2247

Genes: 474186.5.926_2.peg, 474186.5.252.peg, 474186.10.peg.1890, 474186.5.1881.peg, 474186.5.1801.peg, 474186.5.1799_6.peg, 474186.5.2351.peg, 474186.10.peg.2247, 474186.5.1907_1.peg, 474186.5.1800.peg

Subsystem: Glycine, serine, alanine, and threonine metabolism